Cardiolipin Biosynthesis CL(20:4(5Z,8Z,11Z,14Z)/22:6(4Z,7Z,10Z,13Z,16Z,19Z)/22:6(4Z,7Z,10Z,13Z,16Z,19Z)/18:0) (SMP0029803, PW030680)

Organism: Homo sapiens
Category: Metabolic

Summary:
Cardiolipin (CL) is an important component of the inner mitochondrial membrane where it constitutes about 20% of the total lipid composition. It is essential for the optimal function of numerous enzymes that are involved in mitochondrial energy metabolism. (Wikipedia) Cardiolipin biosynthesis occurs mainly in the mitochondria, but there also exists an alternative synthesis route for CDP-diacylglycerol that takes place in the endoplasmic reticulum. This second route may supplement this pathway. All membrane-localized enzymes are coloured dark green in the image. First, dihydroxyacetone phosphate (or glycerone phosphate) from glycolysis is used by the cytosolic enzyme glycerol-3-phosphate dehydrogenase [NAD(+)] to synthesize sn-glycerol 3-phosphate. Second, the mitochondrial outer membrane enzyme glycerol-3-phosphate acyltransferase esterifies an acyl-group to the sn-1 position of sn-glycerol 3-phosphate to form 1-acyl-sn-glycerol 3-phosphate (lysophosphatidic acid or LPA). Third, the enzyme 1-acyl-sn-glycerol-3-phosphate acyltransferase converts LPA into phosphatidic acid (PA or 1,2-diacyl-sn-glycerol 3-phosphate) by esterifying an acyl-group to the sn-2 position of the glycerol backbone. PA is then transferred to the inner mitochondrial membrane to continue cardiolipin synthesis. Fourth, magnesium-dependent phosphatidate cytidylyltransferase catalyzes the conversion of PA into CDP-diacylglycerol. Fifth, CDP-diacylglycerol--glycerol-3-phosphate 3-phosphatidyltransferase synthesizes phosphatidylglycerophosphate (PGP). Sixth, phosphatidylglycerophosphatase and protein-tyrosine phosphatase dephosphorylates PGP to form phosphatidylglycerol (PG). Last, cardiolipin synthase catalyzes the synthesis of cardiolipin by transferring a phosphatidyl group from a second CDP-diacylglycerol to PG. It requires a divalent metal cation cofactor.

Proteins:
Phosphatidate cytidylyltransferase 2 (CDS2, O95674); Cardiolipin synthase (CRLS1, Q9UJA2); CDP-diacylglycerol--glycerol-3-phosphate 3-phosphatidyltransferase, mitochondrial (PGS1, Q32NB8); Glycerol-3-phosphate acyltransferase 1, mitochondrial (GPAM, Q9HCL2); Glycerol-3-phosphate dehydrogenase [NAD(+)], cytoplasmic (GPD1, P21695); Phosphatidylglycerophosphatase and protein-tyrosine phosphatase 1 (PTPMT1, Q8WUK0); 1-acyl-sn-glycerol-3-phosphate acyltransferase epsilon (AGPAT5, Q9NUQ2)

Metabolites:
Arachidonyl-CoA; CDP-DG(20:4(5Z,8Z,11Z,14Z)/22:6(4Z,7Z,10Z,13Z,16Z,19Z)); CDP-DG(22:6(4Z,7Z,10Z,13Z,16Z,19Z)/18:0); CL(20:4(5Z,8Z,11Z,14Z)/22:6(4Z,7Z,10Z,13Z,16Z,19Z)/22:6(4Z,7Z,10Z,13Z,16Z,19Z)/18:0); Coenzyme A; Cytidine monophosphate; Cytidine triphosphate; Dihydroxyacetone phosphate; Docosahexaenoyl-CoA; Glycerol 3-phosphate; Hydrogen Ion; LPA(20:4(5Z,8Z,11Z,14Z)/0:0); NAD; NADH; PA(20:4(5Z,8Z,11Z,14Z)/22:6(4Z,7Z,10Z,13Z,16Z,19Z)); PG(20:4(5Z,8Z,11Z,14Z)/22:6(4Z,7Z,10Z,13Z,16Z,19Z)); PGP(20:4(5Z,8Z,11Z,14Z)/22:6(4Z,7Z,10Z,13Z,16Z,19Z)); Phosphate; Pyrophosphate; Water

Reactions and transport:
1. NADH + Dihydroxyacetone phosphate + Hydrogen Ion => NAD + Glycerol 3-phosphate; enzyme: Glycerol-3-phosphate dehydrogenase [NAD(+)], cytoplasmic (GPD1)
2. Arachidonyl-CoA + Glycerol 3-phosphate => Coenzyme A + LPA(20:4(5Z,8Z,11Z,14Z)/0:0); enzyme: Glycerol-3-phosphate acyltransferase 1, mitochondrial (GPAM)
3. Docosahexaenoyl-CoA + LPA(20:4(5Z,8Z,11Z,14Z)/0:0) => Coenzyme A + PA(20:4(5Z,8Z,11Z,14Z)/22:6(4Z,7Z,10Z,13Z,16Z,19Z)); enzyme: 1-acyl-sn-glycerol-3-phosphate acyltransferase epsilon (AGPAT5)
4. Cytidine triphosphate + PA(20:4(5Z,8Z,11Z,14Z)/22:6(4Z,7Z,10Z,13Z,16Z,19Z)) => CDP-DG(20:4(5Z,8Z,11Z,14Z)/22:6(4Z,7Z,10Z,13Z,16Z,19Z)) + Pyrophosphate; enzyme: Phosphatidate cytidylyltransferase 2 (CDS2); EC 2.7.7.41
5. CDP-DG(20:4(5Z,8Z,11Z,14Z)/22:6(4Z,7Z,10Z,13Z,16Z,19Z)) + Glycerol 3-phosphate => PGP(20:4(5Z,8Z,11Z,14Z)/22:6(4Z,7Z,10Z,13Z,16Z,19Z)) + Cytidine monophosphate; enzyme: CDP-diacylglycerol--glycerol-3-phosphate 3-phosphatidyltransferase, mitochondrial (PGS1); EC 2.7.8.5
6. PGP(20:4(5Z,8Z,11Z,14Z)/22:6(4Z,7Z,10Z,13Z,16Z,19Z)) + Water => PG(20:4(5Z,8Z,11Z,14Z)/22:6(4Z,7Z,10Z,13Z,16Z,19Z)) + Phosphate; enzyme: Phosphatidylglycerophosphatase and protein-tyrosine phosphatase 1 (PTPMT1)
7. PG(20:4(5Z,8Z,11Z,14Z)/22:6(4Z,7Z,10Z,13Z,16Z,19Z)) + CDP-DG(22:6(4Z,7Z,10Z,13Z,16Z,19Z)/18:0) => CL(20:4(5Z,8Z,11Z,14Z)/22:6(4Z,7Z,10Z,13Z,16Z,19Z)/22:6(4Z,7Z,10Z,13Z,16Z,19Z)/18:0) + Cytidine monophosphate; enzyme: Cardiolipin synthase (CRLS1)

Linked pathways:
Glycolysis via Dihydroxyacetone phosphate

References:
PMID 16678169, PMID 21173190, PMID 22409430, PMID 18238778, PMID 16460752, PMID 24549054, PMID 7772607, PMID 14702039, PMID 17974005